One subsystem of L_lactis_310 (DriesClose/Validation-PaRMMoSaHN), a genome-scale metabolic model of an organism or community that the file does not name: 4 reactions and 1 gene.

1. 1,2-Ethanediol:NAD+ oxidoreductase, EC 1.1.1.77
   NAD + 1,2-Ethanediol ⇌ H+ + NADH + Glycolaldehyde  (cytosol)
   Genes: MAHDIM_12250

2. Propane-1,2-diol:NAD+ oxidoreductase, EC 1.1.1.77
   NAD + 1,2-Propanediol ⇌ H+ + NADH + L-Lactaldehyde  (cytosol)
   Genes: MAHDIM_12250

3. (S)-Propane-1,2-diol:NAD+ oxidoreductase, EC 1.1.1.77
   NAD + (2S)-propane-1,2-diol ⇌ H+ + NADH + L-Lactaldehyde  (cytosol)
   Genes: MAHDIM_12250

4. (R)-Propane-1,2-diol:NAD+ oxidoreductase, EC 1.1.1.77
   NAD + (R)-1,2-Propanediol ⇌ H+ + NADH + D-Lactaldehyde  (cytosol)
   Genes: MAHDIM_12250

Subsystem: L-lactaldehyde degradation (anaerobic)